Path2Models BMID000000140922: Glycerolipid metabolism
Organism: Thermococcus sp. (strain CGMCC 1.5172 / 4557)
2 reactions and 4 genes.
The model assigns no subsystems; reactions are grouped by the KEGG pathway of their KEGG reaction, so a group may be only a fragment of its pathway. Arrows are two-way because the pipeline did not curate directions.

1. sn-glycerol-3-phosphate phosphohydrolase, EC 3.1.3.21
   H2O + sn-glycerol 3-phosphate(2-) ⇌ alditol + phosphate  (intracellular)
   Genes: GQS_RS01375 or glpK
   KEGG R00841

2. ATP:glycerol 3-phosphotransferase, EC 2.7.1.30
   H(+) + sn-glycerol 3-phosphate(2-) + ADP ⇌ ATP + alditol  (intracellular)
   Genes: GQS_RS01375 or glpK or MetaCyc_GHEX_281_MONOMER or MetaCyc_GHEX_782_MONOMER
   KEGG R00847